One subsystem of 1952006.0 (lanl/friendlyNets), a genome-scale metabolic model of Lachnospiraceae bacterium UBA2886: 5 reactions and 6 genes.
The model file names no subsystems; reactions are grouped by the subsystem or pathway that their identifiers have in BiGG, VMH, KEGG or MetaCyc, so a group may be only a fragment of its pathway.

reaction | equation | compartment | EC | gene rule | PMID
methanol:NAD+ oxidoreductase | Methanol + NAD → NADH + Formaldehyde + H+ | cytosol | 1.1.1.244 | - | -
S-(hydroxymethyl)glutathione synthase | Formaldehyde + GSH ⇌ S-(Hydroxymethyl)glutathione | cytosol | 4.4.1.22 | - | -
ATP:D-fructose-6-phosphate 1-phosphotransferase | D-fructose-6-phosphate + ATP → D-fructose-1,6-bisphosphate + ADP + H+ | cytosol | 2.7.1.11 | MCX4269653.1 or MCX4268876.1 or MCX4267182.1 | -
D-Fructose-1,6-bisphosphate 1-phosphohydrolase | H2O + D-fructose-1,6-bisphosphate → Phosphate + D-fructose-6-phosphate | cytosol | 3.1.3.11 | MCX4269525.1 | -
D-fructose-1,6-bisphosphate D-glyceraldehyde-3-phosphate-lyase (glycerone-phosphate-forming) | D-fructose-1,6-bisphosphate ⇌ Glycerone-phosphate + Glyceraldehyde3-phosphate | cytosol | 4.1.2.13 | MCX4269884.1 or MCX4267507.1 | -

Subsystem: Methane metabolism